Bifidobacterium shunt in an organism or community that the file does not name
Subsystem of BPE_RA11 (Devlin-Moyer/macaw), a genome-scale metabolic model of an organism or community that the file does not name. It holds 10 reactions and 13 genes.

1. phosphoglycerate kinase;3-phosphoglycerate kinase, EC 2.7.2.3
   ATP + 3-phospho-D-glycerate <-> ADP + 3-phospho-D-glyceroyl-phosphate  (system)
   Genes: BP0801 or BP1001

2. glyceraldehyde-3-phosphate dehydrogenase;glyceraldehyde 3-phosphate dehydrogenase;NAD+-dependent glyceraldehyde-3-phosphate dehydrogenase;NAD-dependent glyceraldehyde-3-phosphate dehydrogenase, EC 1.2.1.12
   D-glyceraldehyde 3-phosphate + NAD+ + phosphate <-> 3-phospho-D-glyceroyl-phosphate + NADH + H+  (system)
   Genes: BP1000

3. transaldolase, EC 2.2.1.2
   Sedoheptulose7-phosphate + D-glyceraldehyde 3-phosphate <-> D-erythrose 4-phosphate + beta-D-fructofuranose 6-phosphate  (system)
   Genes: BP1451

4. phosphoglucose isomerase;glucose-6-phosphate isomerase;Glucose-6-phosphate isomerase;glucose 6-phosphate isomerase;phosphohexose isomerase, EC 5.3.1.9
   D-glucose-6-phosphate <-> beta-D-fructofuranose 6-phosphate  (system)
   Genes: BP1971 or BP3142

5. sedoheptulose-7-phosphate:D-glyceraldehyde-3-phosphate glycoaldehyde transferase;transketolase, EC 2.2.1.1
   Sedoheptulose7-phosphate + D-glyceraldehyde 3-phosphate <-> ribose-5-phosphate + D-xylulose 5-phosphate  (system)
   Genes: BP0999

6. ribose-5-phosphate isomerase A;ribose 5-phosphate isomerase, EC 5.3.1.6
   ribose-5-phosphate <-> D-ribulose 5-phosphate  (system)
   Genes: BP2339

7. ribulose phosphate 3-epimerase;ribulose-phosphate 3-epimerase;pentose-5-phosphate 3-epimerase, EC 5.1.3.1
   D-ribulose 5-phosphate <-> D-xylulose 5-phosphate  (system)
   Genes: BP3266

8. enolase;phosphoglycerate enolase;phosphopyruvate hydratase, EC 4.2.1.11
   2-phospho-D-glycerate <-> phosphoenolpyruvate + H2O  (system)
   Genes: BP2386

9. pyruvate kinase, EC 2.7.1.40
   ADP + phosphoenolpyruvate + H+ -> ATP + pyruvate  (system)
   Genes: BP3333

10. acetate kinase, EC 2.7.2.1
   acetate + ATP <-> acetyl phosphate + ADP  (system)
   Genes: BP0702 or BP1003

Genes: BP0801, BP1001, BP1451, BP3266, BP0999, BP1971, BP3142, BP2386, BP0702, BP1003, BP2339, BP3333, BP1000